Glutathione metabolism in Lactobacillus taiwanensis
Subsystem of Lactobacillus taiwanensis strain 609h (Tjmoutinho/Lactobacillus), a genome-scale metabolic model of Lactobacillus taiwanensis. It holds 3 reactions and 3 genes.
The model file names no subsystems; reactions are grouped by the subsystem or pathway that their identifiers have in BiGG, VMH, KEGG or MetaCyc, so a group may be only a fragment of its pathway.

1. L-cysteinylglycine dipeptidase, EC 3.4.11.1, 3.4.11.2, 3.4.11.23
   H2O + Cys-Gly <=> Glycine + L-Cysteine  (cytosol)
   Genes: 508451_._6_._peg_._1701 or 508451_._6_._peg_._1661

2. glutathione gamma-glutamylaminopeptidase, EC 2.3.2.2, 3.4.19.13
   L-Glutamate + Cys-Gly => H2O + GSH  (cytosol)

3. Thiosulfate:thiol sulfurtransferase, EC 2.8.1.3
   2 GSH + H2S2O3 <=> H+ + Sulfite + Oxidized glutathione + H2S  (cytosol)
   Genes: 508451_._6_._peg_._2112

Genes: 508451_._6_._peg_._1701, 508451_._6_._peg_._1661, 508451_._6_._peg_._2112